A KEGG organism pathway
Organism: Corynebacterium pseudotuberculosis C231 (Prokaryotes > Bacteria > Actinomycetota > Corynebacterium)
Derived from the reference map by orthology, which does not show that the pathway is active here.

Reaction sequence 1
(1) Cob(II)yrinate a,c diamide => Adenosyl cobyrinate a,c diamide. 2 ATP + 2 Cob(II)yrinate a,c diamide + [Reduced NADPH---hemoprotein reductase] <=> 2 Triphosphate + 2 Adenosyl cobyrinate a,c diamide + [Oxidized NADPH---hemoprotein reductase] (R12184, EC 2.5.1.17). Catalysed by cob(I)alamin adenosyltransferase: CPC231_08565; cob(I)alamin adenosyltransferase: cobO (CPC231_06520).
(2) Adenosyl cobyrinate a,c diamide => Adenosyl cobyrinate hexaamide. Adenosyl cobyrinate a,c diamide + 4 L-Glutamine + 4 ATP + 4 H2O <=> Adenosyl cobyrinate hexaamide + 4 L-Glutamate + 4 Orthophosphate + 4 ADP (R05225, EC 6.3.5.10). Catalysed by adenosylcobyric acid synthase: CPC231_06555.
(3) Adenosyl cobyrinate hexaamide => Adenosyl cobinamide. ATP + Adenosyl cobyrinate hexaamide + (R)-1-Aminopropan-2-ol <=> ADP + Orthophosphate + Adenosyl cobinamide (R07302, EC 6.3.1.10). Catalysed by adenosylcobinamide-phosphate synthase: cobD (CPC231_07535).
(4) Adenosyl cobinamide => Adenosyl cobinamide phosphate. Adenosyl cobinamide + ATP <=> Adenosyl cobinamide phosphate + ADP (R05221, EC 2.7.1.156). Catalysed by adenosylcobinamide kinase / adenosylcobinamide-phosphate guanylyltransferase: CPC231_07210. Alternatively: Adenosyl cobinamide + GTP <=> Adenosyl cobinamide phosphate + GDP (R06558, EC 2.7.1.156). Catalysed by adenosylcobinamide kinase / adenosylcobinamide-phosphate guanylyltransferase: CPC231_07210.
  Alternative to steps 3-4: Adenosyl cobyrinate hexaamide => Adenosyl cobinamide phosphate. Adenosyl cobyrinate hexaamide + D-1-Aminopropan-2-ol O-phosphate + ATP <=> Adenosyl cobinamide phosphate + ADP + Orthophosphate (R06529, EC 6.3.1.10). Catalysed by adenosylcobinamide-phosphate synthase: cobD.
(5) Adenosyl cobinamide phosphate => Adenosine-GDP-cobinamide. Adenosyl cobinamide phosphate + GTP <=> Adenosine-GDP-cobinamide + Diphosphate (R05222, EC 2.7.7.62). Catalysed by adenosylcobinamide kinase / adenosylcobinamide-phosphate guanylyltransferase: CPC231_07210.
(6) New starting compound: Dimethylbenzimidazole => N1-(5-Phospho-alpha-D-ribosyl)-5,6-dimethylbenzimidazole. Nicotinate D-ribonucleotide + Dimethylbenzimidazole <=> Nicotinate + N1-(5-Phospho-alpha-D-ribosyl)-5,6-dimethylbenzimidazole + H+ (R04148, EC 2.4.2.21). Catalysed by nicotinate-nucleotide--dimethylbenzimidazole phosphoribosyltransferase: cobT (CPC231_07215).
(7) N1-(5-Phospho-alpha-D-ribosyl)-5,6-dimethylbenzimidazole => alpha-Ribazole. N1-(5-Phospho-alpha-D-ribosyl)-5,6-dimethylbenzimidazole + H2O <=> alpha-Ribazole + Orthophosphate (R04594, EC 3.1.3.73). Catalysed by ribonuclease H / adenosylcobalamin/alpha-ribazole phosphatase: CPC231_07500.
(8) Adenosine-GDP-cobinamide + alpha-Ribazole => Cobamide coenzyme. Cobamide coenzyme + GMP <=> Adenosine-GDP-cobinamide + alpha-Ribazole (R05223, EC 2.7.8.26). Catalysed by adenosylcobinamide-GDP ribazoletransferase: CPC231_07220.

Reaction sequence 2
(1) L-Glutamyl-tRNA(Glu) => (S)-4-Amino-5-oxopentanoate. L-Glutamyl-tRNA(Glu) + NADPH + H+ <=> (S)-4-Amino-5-oxopentanoate + tRNA(Glu) + NADP+ (R04109, EC 1.2.1.70). Catalysed by glutamyl-tRNA reductase: CPC231_01395.
(2) (S)-4-Amino-5-oxopentanoate => 5-Aminolevulinate. 5-Aminolevulinate <=> (S)-4-Amino-5-oxopentanoate (R02272, EC 5.4.3.8). Catalysed by glutamate-1-semialdehyde 2,1-aminomutase: hemL (CPC231_01440).
(3) 5-Aminolevulinate => Porphobilinogen. 2 5-Aminolevulinate <=> Porphobilinogen + 2 H2O (R00036, EC 4.2.1.24). Catalysed by porphobilinogen synthase: hemB (CPC231_01410).
(4) Porphobilinogen => Hydroxymethylbilane. 4 Porphobilinogen + H2O <=> Hydroxymethylbilane + 4 Ammonia (R00084, EC 2.5.1.61). Catalysed by hydroxymethylbilane synthase: hemC (CPC231_01400).
(5) Hydroxymethylbilane => Uroporphyrinogen III. Hydroxymethylbilane <=> Uroporphyrinogen III + H2O (R03165, EC 4.2.1.75). Catalysed by uroporphyrinogen III methyltransferase / synthase: CPC231_01405.
(6) Uroporphyrinogen III => Coproporphyrinogen III. Uroporphyrinogen III <=> Coproporphyrinogen III + 4 CO2 (R03197, EC 4.1.1.37). Catalysed by uroporphyrinogen decarboxylase: hemE (CPC231_01425).
(7) Coproporphyrinogen III => Coproporphyrin III. Coproporphyrinogen III + 3 Oxygen <=> Coproporphyrin III + 3 Hydrogen peroxide (R04178, EC 1.3.3.15). Catalysed by protoporphyrinogen/coproporphyrinogen III oxidase: CPC231_01430.
(8) Coproporphyrin III => Fe-coproporphyrin III. Fe-coproporphyrin III + 2 H+ <=> Coproporphyrin III + Fe2+ (R11329, EC 4.99.1.9). Catalysed by protoporphyrin/coproporphyrin ferrochelatase: CPC231_05425.
(9) Fe-coproporphyrin III => Heme. Fe-coproporphyrin III + 2 Hydrogen peroxide <=> Heme + 2 CO2 + 4 H2O (R11522, EC 1.3.98.5). Catalysed by hydrogen peroxide-dependent heme synthase: CPC231_06050.

Reaction sequence 3
(1) Pantothenate => D-4'-Phosphopantothenate. ATP + Pantothenate <=> ADP + D-4'-Phosphopantothenate (R03018, EC 2.7.1.33). Catalysed by type I pantothenate kinase: CPC231_03655.
(2) D-4'-Phosphopantothenate => (R)-4'-Phosphopantothenoyl-L-cysteine. CTP + D-4'-Phosphopantothenate + L-Cysteine <=> CMP + Diphosphate + (R)-4'-Phosphopantothenoyl-L-cysteine (R04231, EC 6.3.2.5). Catalysed by phosphopantothenoylcysteine decarboxylase / phosphopantothenate---cysteine ligase: coaBC (CPC231_05670).
(3) (R)-4'-Phosphopantothenoyl-L-cysteine => Pantetheine 4'-phosphate. (R)-4'-Phosphopantothenoyl-L-cysteine <=> Pantetheine 4'-phosphate + CO2 (R03269, EC 4.1.1.36). Catalysed by phosphopantothenoylcysteine decarboxylase / phosphopantothenate---cysteine ligase: coaBC.
(4) Pantetheine 4'-phosphate => Dephospho-CoA. ATP + Pantetheine 4'-phosphate <=> Diphosphate + Dephospho-CoA (R03035, EC 2.7.7.3). Catalysed by pantetheine-phosphate adenylyltransferase: coaD (CPC231_04640).
(5) Dephospho-CoA => CoA. ATP + Dephospho-CoA <=> ADP + CoA (R00130, EC 2.7.1.24). Catalysed by dephospho-CoA kinase: CPC231_04700.

Reaction sequence 4
(1) Pimeloyl-[acyl-carrier protein] => 8-Amino-7-oxononanoate. Pimeloyl-[acyl-carrier protein] + L-Alanine <=> 8-Amino-7-oxononanoate + Acyl-carrier protein + CO2 (R10124, EC 2.3.1.47). Catalysed by 8-amino-7-oxononanoate synthase: CPC231_05955.
(2) New starting compound: Pimeloyl-CoA => 8-Amino-7-oxononanoate. Pimeloyl-CoA + L-Alanine <=> 8-Amino-7-oxononanoate + CoA + CO2 (R03210, EC 2.3.1.47). Catalysed by 8-amino-7-oxononanoate synthase: CPC231_05955.
(3) 8-Amino-7-oxononanoate => 7,8-Diaminononanoate. S-Adenosyl-L-methionine + 8-Amino-7-oxononanoate <=> S-Adenosyl-4-methylthio-2-oxobutanoate + 7,8-Diaminononanoate (R03231, EC 2.6.1.62). Catalysed by adenosylmethionine---8-amino-7-oxononanoate aminotransferase: CPC231_04910.
(4) 7,8-Diaminononanoate => Dethiobiotin. ATP + 7,8-Diaminononanoate + CO2 <=> ADP + Orthophosphate + Dethiobiotin (R03182, EC 6.3.3.3). Catalysed by dethiobiotin synthetase: CPC231_04900, bioD (CPC231_04915).
(5) Dethiobiotin => Biotin. Dethiobiotin + Sulfur donor + 2 S-Adenosyl-L-methionine + 2 e- + 2 H+ <=> Biotin + 2 L-Methionine + 2 5'-Deoxyadenosine (R01078, EC 2.8.1.6). Catalysed by biotin synthase: bioB (CPC231_00310), bioB (CPC231_04565).

Reaction sequence 5
(1) IMP => N6-(1,2-Dicarboxyethyl)-AMP. GTP + IMP + L-Aspartate <=> GDP + Orthophosphate + N6-(1,2-Dicarboxyethyl)-AMP (R01135, EC 6.3.4.4). Catalysed by adenylosuccinate synthase: CPC231_09355.
(2) N6-(1,2-Dicarboxyethyl)-AMP => AMP. N6-(1,2-Dicarboxyethyl)-AMP <=> Fumarate + AMP (R01083, EC 4.3.2.2). Catalysed by adenylosuccinate lyase: CPC231_08785.
(3) AMP => ADP. ATP + AMP <=> 2 ADP (R00127, EC 2.7.4.3). Catalysed by adenylate kinase: CPC231_01960.
(4) ADP => ATP. ATP + NDP <=> ADP + Nucleoside triphosphate (R00331, EC 2.7.4.6). Catalysed by nucleoside-diphosphate kinase: CPC231_08005.

Reaction sequence 6
(1) Tetrahydrofolate => 5,10-Methylenetetrahydrofolate. 5,10-Methylenetetrahydrofolate + Glycine + H2O <=> Tetrahydrofolate + L-Serine (R00945, EC 2.1.2.1). Catalysed by glycine hydroxymethyltransferase: CPC231_03660.
(2) 5,10-Methylenetetrahydrofolate <=> 5,10-Methenyltetrahydrofolate. 5,10-Methylenetetrahydrofolate + NADP+ <=> 5,10-Methenyltetrahydrofolate + NADPH (R01220, EC 1.5.1.5). Catalysed by methylenetetrahydrofolate dehydrogenase (NADP+) / methenyltetrahydrofolate cyclohydrolase: CPC231_02265.
(3) 5,10-Methenyltetrahydrofolate <=> 10-Formyltetrahydrofolate. 5,10-Methenyltetrahydrofolate + H2O <=> 10-Formyltetrahydrofolate + H+ (R01655, EC 3.5.4.9). Catalysed by methylenetetrahydrofolate dehydrogenase (NADP+) / methenyltetrahydrofolate cyclohydrolase: CPC231_02265.
(4) 10-Formyltetrahydrofolate => Tetrahydrofolate. Tetrahydrofolate + Formate + ATP <=> ADP + Orthophosphate + 10-Formyltetrahydrofolate (R00943, EC 6.3.4.3). Catalysed by formate--tetrahydrofolate ligase: CPC231_05260.

Reaction sequence 7
(1) Octanoyl-[acp] => [Lipoyl-carrier protein E2]-N6-octanoyl-L-lysine. Octanoyl-[acp] + Lipoyl-carrier protein E2 <=> [Lipoyl-carrier protein E2]-N6-octanoyl-L-lysine + Acyl-carrier protein (R12427, EC 2.3.1.181). Catalysed by lipoyl(octanoyl) transferase: lipB (CPC231_07265).
(2) [Lipoyl-carrier protein E2]-N6-octanoyl-L-lysine => Enzyme N6-(dihydrolipoyl)lysine. [Lipoyl-carrier protein E2]-N6-octanoyl-L-lysine + [Fe-S] cluster scaffold protein carrying a [4Fe-4S]2+ cluster + 2 S-Adenosyl-L-methionine + 2 Reduced [2Fe-2S] ferredoxin + 8 H+ <=> Enzyme N6-(dihydrolipoyl)lysine + [Fe-S] cluster scaffold protein + 2 Hydrogen sulfide + 4 Fe2+ + 2 L-Methionine + 2 5'-Deoxyadenosine + 2 Oxidized [2Fe-2S] ferredoxin (R12423, EC 2.8.1.8). Catalysed by lipoyl synthase: lipA (CPC231_07270).
(3) From the substrate of step 1: Octanoyl-[acp] => [Glycine cleavage system H]-N6-octanoyl-L-lysine. Octanoyl-[acp] + Glycine cleavage system H <=> [Glycine cleavage system H]-N6-octanoyl-L-lysine + Acyl-carrier protein (R12428, EC 2.3.1.181). Catalysed by lipoyl(octanoyl) transferase: lipB.
(4) [Glycine cleavage system H]-N6-octanoyl-L-lysine => Dihydrolipoylprotein. [Glycine cleavage system H]-N6-octanoyl-L-lysine + [Fe-S] cluster scaffold protein carrying a [4Fe-4S]2+ cluster + 2 S-Adenosyl-L-methionine + 2 Reduced [2Fe-2S] ferredoxin + 8 H+ <=> Dihydrolipoylprotein + [Fe-S] cluster scaffold protein + 2 Hydrogen sulfide + 4 Fe2+ + 2 L-Methionine + 2 5'-Deoxyadenosine + 2 Oxidized [2Fe-2S] ferredoxin (R12424, EC 2.8.1.8). Catalysed by lipoyl synthase: lipA.

Reaction sequence 8
(1) Uroporphyrinogen III => Precorrin 2. 2 S-Adenosyl-L-methionine + Uroporphyrinogen III <=> 2 S-Adenosyl-L-homocysteine + Precorrin 2 (R03194, EC 2.1.1.107). Catalysed by uroporphyrin-III C-methyltransferase: cobA (CPC231_06495); uroporphyrinogen III methyltransferase / synthase: CPC231_01405.
(2) Precorrin 2 => Precorrin 3A. S-Adenosyl-L-methionine + Precorrin 2 <=> S-Adenosyl-L-homocysteine + Precorrin 3A + H+ (R03948, EC 2.1.1.130). Catalysed by precorrin-2 C20-methyltransferase / precorrin-3B C17-methyltransferase: cobJ (CPC231_05165).
(3) Precorrin 3A => Precorrin 3B. Precorrin 3A + Oxygen + NADH + H+ <=> Precorrin 3B + NAD+ + H2O (R05217, EC 1.14.13.83). Catalysed by precorrin-3B synthase: CPC231_05155.
(4) Precorrin 3B => Precorrin 4. S-Adenosyl-L-methionine + Precorrin 3B <=> S-Adenosyl-L-homocysteine + Precorrin 4 (R05180, EC 2.1.1.131). Catalysed by precorrin-2 C20-methyltransferase / precorrin-3B C17-methyltransferase: cobJ.
(5) Precorrin 4 => Precorrin 5. S-Adenosyl-L-methionine + Precorrin 4 <=> S-Adenosyl-L-homocysteine + Precorrin 5 (R05181, EC 2.1.1.133). Catalysed by precorrin-4/cobalt-precorrin-4 C11-methyltransferase: cobM (CPC231_05175).
(6) Precorrin 5 => Precorrin 6X. Precorrin 6X + Acetate + S-Adenosyl-L-homocysteine <=> Precorrin 5 + S-Adenosyl-L-methionine + H2O (R05219, EC 2.1.1.152). Catalysed by precorrin-6A synthase: cobF (CPC231_03170).
(7) Precorrin 6X => Precorrin 6Y. Precorrin 6Y + NADP+ <=> Precorrin 6X + NADPH + H+ (R05150, EC 1.3.1.54). Catalysed by precorrin-6A/cobalt-precorrin-6A reductase: CPC231_05170.
(8) Precorrin 6Y => Precorrin 8X. 2 S-Adenosyl-L-methionine + Precorrin 6Y <=> 2 S-Adenosyl-L-homocysteine + Precorrin 8X + CO2 (R05149, EC 2.1.1.132). Catalysed by precorrin-6B C5,15-methyltransferase / cobalt-precorrin-6B C5,C15-methyltransferase: CPC231_05180.
(9) Precorrin 8X <=> Hydrogenobyrinate (R05177, EC 5.4.99.61). Catalysed by precorrin-8X/cobalt-precorrin-8 methylmutase: CPC231_05160.
(10) Hydrogenobyrinate => Hydrogenobyrinate a,c diamide. Hydrogenobyrinate + 2 L-Glutamine + 2 ATP + 2 H2O <=> Hydrogenobyrinate a,c diamide + 2 Orthophosphate + 2 L-Glutamate + 2 ADP (R05224, EC 6.3.5.9). Catalysed by cobyrinic acid a,c-diamide synthase: CPC231_06515.
(11) Hydrogenobyrinate a,c diamide => Cob(II)yrinate a,c diamide. Hydrogenobyrinate a,c diamide + Cobalt ion + ATP + H2O <=> Cob(II)yrinate a,c diamide + Orthophosphate + ADP + H+ (R05227, EC 6.6.1.2). Catalysed by cobaltochelatase CobN: cobN (CPC231_05150).

Reaction sequence 9 (genes listed for only part of it)
(1) L-Glutamate => L-Glutamyl-tRNA(Glu). tRNA(Glu) + L-Glutamate + ATP <=> L-Glutamyl-tRNA(Glu) + Diphosphate + AMP (R05578, EC 6.1.1.17). Catalysed by glutamyl-tRNA synthetase: CPC231_00715, CPC231_04535, gltX (CpC231_0139), gltX1 (CpC231_0903).
(2) L-Glutamyl-tRNA(Glu) => (S)-4-Amino-5-oxopentanoate. Reaction R04109 (CPC231_01395), as in step 1 of reaction sequence 2.
(3) (S)-4-Amino-5-oxopentanoate => 5-Aminolevulinate. Reaction R02272 (hemL), as in step 2 of reaction sequence 2.
(4) 5-Aminolevulinate => Porphobilinogen. Reaction R00036 (hemB), as in step 3 of reaction sequence 2.
(5) Porphobilinogen => Hydroxymethylbilane. Reaction R00084 (hemC), as in step 4 of reaction sequence 2.
(6) Hydroxymethylbilane => Uroporphyrinogen III. Reaction R03165 (CPC231_01405), as in step 5 of reaction sequence 2.
(7) Uroporphyrinogen III => Coproporphyrinogen III. Reaction R03197 (hemE), as in step 6 of reaction sequence 2.
(8) Coproporphyrinogen III => Protoporphyrinogen IX. Reaction R03220 or R06895. No gene is listed for this step.
(9) Protoporphyrinogen IX => Protoporphyrin. Protoporphyrinogen IX + 3 Oxygen <=> Protoporphyrin + 3 Hydrogen peroxide (R03222, EC 1.3.3.4). Catalysed by protoporphyrinogen/coproporphyrinogen III oxidase: CPC231_01430.
(10) Protoporphyrin => Heme. Protoporphyrin + Fe2+ <=> Heme + 2 H+ (R00310, EC 4.98.1.1). Catalysed by protoporphyrin/coproporphyrin ferrochelatase: CPC231_05425.

Reaction sequence 10 (genes listed for only part of it)
(1) GTP => 2,5-Diamino-6-(5-phospho-D-ribosylamino)pyrimidin-4(3H)-one. GTP + 4 H2O <=> Formate + 2,5-Diamino-6-(5-phospho-D-ribosylamino)pyrimidin-4(3H)-one + 2 Orthophosphate (R00425, EC 3.5.4.25). Catalysed by 3,4-dihydroxy 2-butanone 4-phosphate synthase / GTP cyclohydrolase II: CPC231_05625.
(2) 2,5-Diamino-6-(5-phospho-D-ribosylamino)pyrimidin-4(3H)-one => 5-Amino-6-(5'-phosphoribosylamino)uracil. 2,5-Diamino-6-(5-phospho-D-ribosylamino)pyrimidin-4(3H)-one + H2O <=> 5-Amino-6-(5'-phosphoribosylamino)uracil + Ammonia (R03459, EC 3.5.4.26). Catalysed by diaminohydroxyphosphoribosylaminopyrimidine deaminase / 5-amino-6-(5-phosphoribosylamino)uracil reductase: ribD (CPC231_05635).
(3) 5-Amino-6-(5'-phosphoribosylamino)uracil => 5-Amino-6-(5'-phospho-D-ribitylamino)uracil. 5-Amino-6-(5'-phospho-D-ribitylamino)uracil + NADP+ <=> 5-Amino-6-(5'-phosphoribosylamino)uracil + NADPH + H+ (R03458, EC 1.1.1.193). Catalysed by diaminohydroxyphosphoribosylaminopyrimidine deaminase / 5-amino-6-(5-phosphoribosylamino)uracil reductase: ribD.
(4) 5-Amino-6-(5'-phospho-D-ribitylamino)uracil => 5-Amino-6-(1-D-ribitylamino)uracil. Reaction R07280. No gene is listed for this step.
(5) New starting compound: D-Ribulose 5-phosphate => L-3,4-Dihydroxybutan-2-one 4-phosphate. D-Ribulose 5-phosphate <=> L-3,4-Dihydroxybutan-2-one 4-phosphate + Formate (R07281, EC 4.1.99.12). Catalysed by 3,4-dihydroxy 2-butanone 4-phosphate synthase / GTP cyclohydrolase II: CPC231_05625.
(6) 5-Amino-6-(1-D-ribitylamino)uracil + L-3,4-Dihydroxybutan-2-one 4-phosphate => 6,7-Dimethyl-8-(D-ribityl)lumazine. 5-Amino-6-(1-D-ribitylamino)uracil + L-3,4-Dihydroxybutan-2-one 4-phosphate <=> 6,7-Dimethyl-8-(D-ribityl)lumazine + 2 H2O + Orthophosphate (R04457, EC 2.5.1.78). Catalysed by 6,7-dimethyl-8-ribityllumazine synthase: CPC231_05620.
(7) 6,7-Dimethyl-8-(D-ribityl)lumazine => Riboflavin. 2 6,7-Dimethyl-8-(D-ribityl)lumazine <=> Riboflavin + 5-Amino-6-(1-D-ribitylamino)uracil (R00066, EC 2.5.1.9). Catalysed by riboflavin synthase: CPC231_05630.
(8) Riboflavin => FMN. ATP + Riboflavin <=> ADP + FMN (R00549, EC 2.7.1.26). Catalysed by riboflavin kinase / FMN adenylyltransferase: CPC231_06425.
(9) FMN => FAD. ATP + FMN <=> Diphosphate + FAD (R00161, EC 2.7.7.2). Catalysed by riboflavin kinase / FMN adenylyltransferase: CPC231_06425.

Reaction sequence 11 (genes listed for only part of it)
(1) Chorismate <=> Isochorismate. Reaction R01717. No gene is listed for this step.
(2) Isochorismate => 2-Succinyl-5-enolpyruvyl-6-hydroxy-3-cyclohexene-1-carboxylate. Isochorismate + 2-Oxoglutarate <=> 2-Succinyl-5-enolpyruvyl-6-hydroxy-3-cyclohexene-1-carboxylate + CO2 (R08165, EC 2.2.1.9). Catalysed by 2-succinyl-5-enolpyruvyl-6-hydroxy-3-cyclohexene-1-carboxylate synthase: CPC231_01525.
(3) 2-Succinyl-5-enolpyruvyl-6-hydroxy-3-cyclohexene-1-carboxylate => (1R,6R)-6-Hydroxy-2-succinylcyclohexa-2,4-diene-1-carboxylate. Reaction R08166. No gene is listed for this step.
(4) (1R,6R)-6-Hydroxy-2-succinylcyclohexa-2,4-diene-1-carboxylate => 2-Succinylbenzoate. 2-Succinylbenzoate + H2O <=> (1R,6R)-6-Hydroxy-2-succinylcyclohexa-2,4-diene-1-carboxylate (R04031, EC 4.2.1.113). Catalysed by o-succinylbenzoate synthase: CPC231_01520.
(5) 2-Succinylbenzoate => 2-Succinylbenzoyl-CoA. ATP + 2-Succinylbenzoate + CoA <=> AMP + Diphosphate + 2-Succinylbenzoyl-CoA (R04030, EC 6.2.1.26). Catalysed by o-succinylbenzoate---CoA ligase: CPC231_01505.
(6) 2-Succinylbenzoyl-CoA => 1,4-Dihydroxy-2-naphthoyl-CoA. 2-Succinylbenzoyl-CoA <=> 1,4-Dihydroxy-2-naphthoyl-CoA + H2O (R07263, EC 4.1.3.36). Catalysed by naphthoate synthase: CPC231_01510.
(7) 1,4-Dihydroxy-2-naphthoyl-CoA => 1,4-Dihydroxy-2-naphthoate. 1,4-Dihydroxy-2-naphthoyl-CoA + H2O <=> 1,4-Dihydroxy-2-naphthoate + CoA (R07262, EC 3.1.2.28). Catalysed by 1,4-dihydroxy-2-naphthoyl-CoA hydrolase: CPC231_05080.
(8) 1,4-Dihydroxy-2-naphthoate + all-trans-Polyprenyl diphosphate => Demethylmenaquinol. all-trans-Polyprenyl diphosphate + 1,4-Dihydroxy-2-naphthoate <=> Demethylmenaquinol + Diphosphate + CO2 (R10757, EC 2.5.1.74). Catalysed by 1,4-dihydroxy-2-naphthoate polyprenyltransferase: CPC231_01500.
(9) Demethylmenaquinol => Menaquinol. Demethylmenaquinol + S-Adenosyl-L-methionine <=> Menaquinol + S-Adenosyl-L-homocysteine (R09736, EC 2.1.1.163). Catalysed by demethylmenaquinone methyltransferase / 2-methoxy-6-polyprenyl-1,4-benzoquinol methylase: CPC231_01540.

Reaction sequence 12 (genes listed for only part of it)
(1) GTP => 2,5-Diamino-6-(5-phospho-D-ribosylamino)pyrimidin-4(3H)-one. Reaction R00425 (CPC231_05625), as in step 1 of reaction sequence 10.
(2) 2,5-Diamino-6-(5-phospho-D-ribosylamino)pyrimidin-4(3H)-one => Dihydroneopterin phosphate. Reaction R11072. No gene is listed for this step.
(3) Dihydroneopterin phosphate => 7,8-Dihydroneopterin. Reaction R04621. No gene is listed for this step.
(4) 7,8-Dihydroneopterin => 6-(Hydroxymethyl)-7,8-dihydropterin. 7,8-Dihydroneopterin <=> Glycolaldehyde + 6-(Hydroxymethyl)-7,8-dihydropterin (R03504, EC 4.1.2.25). Catalysed by 7,8-dihydroneopterin aldolase/epimerase/oxygenase: folB (CPC231_09060).
(5) 6-(Hydroxymethyl)-7,8-dihydropterin => 6-Hydroxymethyl-7,8-dihydropterin diphosphate. ATP + 6-(Hydroxymethyl)-7,8-dihydropterin <=> AMP + 6-Hydroxymethyl-7,8-dihydropterin diphosphate (R03503, EC 2.7.6.3). Catalysed by 2-amino-4-hydroxy-6-hydroxymethyldihydropteridine diphosphokinase: folK (CPC231_09055).
(6) From the product of step 4: 6-(Hydroxymethyl)-7,8-dihydropterin => Dihydropteroate. 6-(Hydroxymethyl)-7,8-dihydropterin + 4-Aminobenzoate <=> Dihydropteroate + H2O (R03066, EC 2.5.1.15). Catalysed by dihydropteroate synthase: folP (CPC231_03925), folP (CPC231_09065).
(7) From the product of step 5: 6-Hydroxymethyl-7,8-dihydropterin diphosphate => Dihydropteroate. 6-Hydroxymethyl-7,8-dihydropterin diphosphate + 4-Aminobenzoate <=> Diphosphate + Dihydropteroate (R03067, EC 2.5.1.15). Catalysed by dihydropteroate synthase: folP.
(8) Dihydropteroate => Dihydrofolate. ATP + Dihydropteroate + L-Glutamate <=> ADP + Orthophosphate + Dihydrofolate (R02237, EC 6.3.2.12, 6.3.2.17). Catalysed by dihydrofolate synthase / folylpolyglutamate synthase: CPC231_08020.
(9) Dihydrofolate <=> Tetrahydrofolate. Tetrahydrofolate + NAD+ <=> Dihydrofolate + NADH + H+ (R00936, EC 1.5.1.3). Catalysed by dihydrofolate reductase: CPC231_03180. Alternatively: Tetrahydrofolate + NADP+ <=> Dihydrofolate + NADPH + H+ (R00939, EC 1.5.1.3). Catalysed by dihydrofolate reductase: CPC231_03180.

Reaction sequence 13
(1) L-Glutamine => Carbamoyl phosphate. 2 ATP + L-Glutamine + HCO3- + H2O <=> 2 ADP + Orthophosphate + L-Glutamate + Carbamoyl phosphate (R00575, EC 6.3.5.5). Catalysed by carbamoyl-phosphate synthase large subunit: carB (CPC231_05700); carbamoyl-phosphate synthase small subunit: carA (CPC231_05705).
(2) Carbamoyl phosphate => N-Carbamoyl-L-aspartate. Carbamoyl phosphate + L-Aspartate <=> Orthophosphate + N-Carbamoyl-L-aspartate (R01397, EC 2.1.3.2). Catalysed by aspartate carbamoyltransferase catalytic subunit: CPC231_05715.
(3) N-Carbamoyl-L-aspartate => (S)-Dihydroorotate. (S)-Dihydroorotate + H2O <=> N-Carbamoyl-L-aspartate (R01993, EC 3.5.2.3). Catalysed by dihydroorotase: CPC231_05710.
(4) (S)-Dihydroorotate => Orotate. (S)-Dihydroorotate + Quinone <=> Orotate + Hydroquinone (R01868, EC 1.3.5.2). Catalysed by dihydroorotate dehydrogenase: CPC231_05320.
(5) Orotate + 5-Phospho-alpha-D-ribose 1-diphosphate => Orotidine 5'-phosphate. Orotidine 5'-phosphate + Diphosphate <=> Orotate + 5-Phospho-alpha-D-ribose 1-diphosphate (R01870, EC 2.4.2.10). Catalysed by orotate phosphoribosyltransferase: CPC231_09425.
(6) Orotidine 5'-phosphate => UMP. Orotidine 5'-phosphate <=> UMP + CO2 (R00965, EC 4.1.1.23). Catalysed by orotidine-5'-phosphate decarboxylase: pyrF (CPC231_05695).

Reaction sequence 14 (genes listed for only part of it)
(1) UMP <=> UDP. ATP + UMP <=> ADP + UDP (R00158, EC 2.7.4.22). Catalysed by uridylate kinase: CPC231_06610.
(2) UDP <=> UTP. ATP + UDP <=> ADP + UTP (R00156, EC 2.7.4.6). Catalysed by nucleoside-diphosphate kinase: CPC231_08005.
(3) UTP => CTP. Reaction R00571 or R00573. No gene is listed for this step.
(4) CTP <=> CDP. ATP + CDP <=> ADP + CTP (R00570, EC 2.7.4.6). Catalysed by nucleoside-diphosphate kinase: CPC231_08005.

Reaction sequence 15 (genes listed for only part of it)
(1) L-Valine <=> 3-Methyl-2-oxobutanoic acid. L-Valine + 2-Oxoglutarate <=> 3-Methyl-2-oxobutanoic acid + L-Glutamate (R01214, EC 2.6.1.42). Catalysed by branched-chain amino acid aminotransferase: CPC231_07225.
(2) 3-Methyl-2-oxobutanoic acid => 2-Dehydropantoate. Reaction R01226. No gene is listed for this step.
(3) 2-Dehydropantoate => (R)-Pantoate. (R)-Pantoate + NADP+ <=> 2-Dehydropantoate + NADPH + H+ (R02472, EC 1.1.1.169). Catalysed by 2-dehydropantoate 2-reductase: CPC231_03785.
(4) New starting compound: L-Aspartate => beta-Alanine. Reaction R00489. No gene is listed for this step.
(5) (R)-Pantoate + beta-Alanine => Pantothenate. ATP + (R)-Pantoate + beta-Alanine <=> AMP + Diphosphate + Pantothenate (R02473, EC 6.3.2.1). Catalysed by pantoate--beta-alanine ligase: CPC231_09035.

Further reactions
  Cobalt-sirohydrochlorin => Cobalt-factor III. Cobalt-sirohydrochlorin + S-Adenosyl-L-methionine <=> Cobalt-factor III + S-Adenosyl-L-homocysteine (R05808, EC 2.1.1.151). Catalysed by precorrin-2 C20-methyltransferase / precorrin-3B C17-methyltransferase: cobJ.
  Cobalt-precorrin 4 => Cobalt-precorrin 5A. Cobalt-precorrin 4 + S-Adenosyl-L-methionine <=> Cobalt-precorrin 5A + S-Adenosyl-L-homocysteine (R05810, EC 2.1.1.271). Catalysed by precorrin-4/cobalt-precorrin-4 C11-methyltransferase: cobM.
  Cobalt-precorrin 6 => Cobalt-dihydro-precorrin 6. Cobalt-precorrin 6 + NADH + H+ <=> Cobalt-dihydro-precorrin 6 + NAD+ (R05812, EC 1.3.1.106). Catalysed by precorrin-6A/cobalt-precorrin-6A reductase: CPC231_05170.
  Cobalt-dihydro-precorrin 6 => Cobalt-precorrin 7. Cobalt-dihydro-precorrin 6 + S-Adenosyl-L-methionine <=> Cobalt-precorrin 7 + S-Adenosyl-L-homocysteine + CO2 (R07774, EC 2.1.1.196). Catalysed by precorrin-6B C5,15-methyltransferase / cobalt-precorrin-6B C5,C15-methyltransferase: CPC231_05180.
  Cobalt-precorrin 7 => Cobalt-precorrin 8. Cobalt-precorrin 7 + S-Adenosyl-L-methionine <=> Cobalt-precorrin 8 + S-Adenosyl-L-homocysteine (R07775, EC 2.1.1.289). Catalysed by precorrin-6B C5,15-methyltransferase / cobalt-precorrin-6B C5,C15-methyltransferase: CPC231_05180.
  Cobalt-precorrin 8 <=> Cobyrinate (R05814, EC 5.4.99.60). Catalysed by precorrin-8X/cobalt-precorrin-8 methylmutase: CPC231_05160.
  Cobyrinate => Cob(II)yrinate a,c diamide. Cobyrinate + 2 L-Glutamine + 2 ATP + 2 H2O <=> Cob(II)yrinate a,c diamide + 2 L-Glutamate + 2 ADP + 2 Orthophosphate (R05815, EC 6.3.5.11). Catalysed by cobyrinic acid a,c-diamide synthase: CPC231_06515.
  Thiamin monophosphate => Thiamin diphosphate. ATP + Thiamin monophosphate <=> ADP + Thiamin diphosphate (R00617, EC 2.7.4.16). Catalysed by thiamine-monophosphate kinase: CPC231_04610.
  2-Methoxy-6-all-trans-polyprenyl-1,4-benzoquinol => 5-Methoxy-2-methyl-3-(all-trans-polyprenyl)benzene-1,4-diol. S-Adenosyl-L-methionine + 2-Methoxy-6-all-trans-polyprenyl-1,4-benzoquinol <=> S-Adenosyl-L-homocysteine + 5-Methoxy-2-methyl-3-(all-trans-polyprenyl)benzene-1,4-diol (R09737, EC 2.1.1.201). Catalysed by demethylmenaquinone methyltransferase / 2-methoxy-6-polyprenyl-1,4-benzoquinol methylase: CPC231_01540.
  Nicotinate D-ribonucleotide => Deamino-NAD+. ATP + Nicotinate D-ribonucleotide <=> Diphosphate + Deamino-NAD+ (R03005, EC 2.7.7.18). Catalysed by nicotinate-nucleotide adenylyltransferase: CPC231_07950.
  Deamino-NAD+ => NAD+. ATP + Deamino-NAD+ + Ammonia <=> AMP + Diphosphate + NAD+ (R00189, EC 6.3.1.5). Catalysed by NAD+ synthase: nadE (CPC231_08450).
  D-Fructose 6-phosphate => D-Mannose 6-phosphate. D-Mannose 6-phosphate <=> D-Fructose 6-phosphate (R00772, EC 5.3.1.8). Catalysed by mannose-6-phosphate isomerase: manA (CPC231_02570).
  D-Mannose 1-phosphate => GDP-mannose. GTP + D-Mannose 1-phosphate <=> Diphosphate + GDP-mannose (R00885, EC 2.7.7.13). Catalysed by mannose-1-phosphate guanylyltransferase: CPC231_02535.
  D-Glucose 1-phosphate => UDP-glucose. UTP + D-Glucose 1-phosphate <=> Diphosphate + UDP-glucose (R00289, EC 2.7.7.9). Catalysed by UTP--glucose-1-phosphate uridylyltransferase: CPC231_03360.
  2-Oxo-3-hydroxy-4-phosphobutanoate <=> O-Phospho-4-hydroxy-L-threonine. O-Phospho-4-hydroxy-L-threonine + 2-Oxoglutarate <=> 2-Oxo-3-hydroxy-4-phosphobutanoate + L-Glutamate (R05085, EC 2.6.1.52). Catalysed by phosphoserine aminotransferase: serC (CPC231_03045).
  Pimelate => Pimeloyl-CoA. ATP + Pimelate + CoA <=> AMP + Diphosphate + Pimeloyl-CoA (R03209, EC 6.2.1.14). Catalysed by 6-carboxyhexanoate--CoA ligase: CPC231_05950.
  Adenylated molybdopterin => Molybdoenzyme molybdenum cofactor. Adenylated molybdopterin + Molybdate <=> Molybdoenzyme molybdenum cofactor + AMP + H2O (R09735, EC 2.10.1.1). Catalysed by molybdopterin molybdotransferase: CPC231_03365.
  8-Amino-7-(carboxyamino)nonanoate => Dethiobiotin. 8-Amino-7-(carboxyamino)nonanoate + ATP <=> Dethiobiotin + ADP + Orthophosphate (R12934, EC 6.3.3.3). Catalysed by dethiobiotin synthetase: CPC231_04900, bioD.
  Fe-coproporphyrin III => Heme. Fe-coproporphyrin III + 2 S-Adenosyl-L-methionine <=> Heme + 2 CO2 + 2 5'-Deoxyadenosine + 2 L-Methionine (R12002, EC 1.3.98.6). Catalysed by AdoMet-dependent heme synthase: CPC231_04705.
  D-Ribose 5-phosphate + D-Glyceraldehyde 3-phosphate + L-Glutamine => Pyridoxal phosphate. D-Ribose 5-phosphate + D-Glyceraldehyde 3-phosphate + L-Glutamine <=> Pyridoxal phosphate + L-Glutamate + 3 H2O + Orthophosphate (R10089, EC 4.3.3.6). Catalysed by pyridoxal 5'-phosphate synthase pdxS subunit: pdxS (CPC231_00675); pyridoxal 5'-phosphate synthase pdxT subunit: pdxT (CPC231_00680).
  Chorismate => 4-Amino-4-deoxychorismate. Chorismate + L-Glutamine <=> 4-Amino-4-deoxychorismate + L-Glutamate (R01716, EC 2.6.1.85). Catalysed by para-aminobenzoate synthetase: pabB (CPC231_08045).
  4-Amino-4-deoxychorismate => 4-Aminobenzoate. 4-Amino-4-deoxychorismate <=> 4-Aminobenzoate + Pyruvate (R05553, EC 4.1.3.38). Catalysed by 4-amino-4-deoxychorismate lyase: CPC231_08705.
  Heme => Heme O. Heme + H2O + trans,trans-Farnesyl diphosphate <=> Heme O + Diphosphate (R07411, EC 2.5.1.141). Catalysed by heme o synthase: CPC231_05540.
  Heme O => Heme A. Heme O + H2O + 2 Acceptor <=> Heme A + 2 Reduced acceptor (R07412, EC 1.17.99.9). Catalysed by heme a synthase: CPC231_05535.
  GTP => 7,8-Dihydroneopterin 3'-triphosphate. GTP + H2O <=> 7,8-Dihydroneopterin 3'-triphosphate + Formate (R00424, EC 3.5.4.16). Catalysed by GTP cyclohydrolase IA: folE (CPC231_09070).
  NAD+ => NADP+. ATP + NAD+ <=> ADP + NADP+ (R00104, EC 2.7.1.23). Catalysed by NAD+ kinase: CPC231_04860.
  Dihydrofolate <=> Folate. Dihydrofolate + NAD+ <=> Folate + NADH + H+ (R02235, EC 1.5.1.3). Catalysed by dihydrofolate reductase: CPC231_03180.
  Folate => Tetrahydrofolate. Tetrahydrofolate + 2 NAD+ <=> Folate + 2 NADH + 2 H+ (R00937, EC 1.5.1.3). Catalysed by dihydrofolate reductase: CPC231_03180.
  Tetrahydrofolate <=> THF-L-glutamate. ATP + Tetrahydrofolate + L-Glutamate <=> ADP + Orthophosphate + THF-L-glutamate (R00942, EC 6.3.2.17). Catalysed by dihydrofolate synthase / folylpolyglutamate synthase: CPC231_08020.
  Folate => Tetrahydrofolate. Tetrahydrofolate + 2 NADP+ <=> Folate + 2 NADPH + 2 H+ (R00940, EC 1.5.1.3). Catalysed by dihydrofolate reductase: CPC231_03180.
  Dihydrofolate <=> Folate. Dihydrofolate + NADP+ <=> Folate + NADPH + H+ (R02236, EC 1.5.1.3). Catalysed by dihydrofolate reductase: CPC231_03180.
  Enzyme N6-(dihydrolipoyl)lysine <=> Enzyme N6-(lipoyl)lysine. Enzyme N6-(dihydrolipoyl)lysine + NAD+ <=> Enzyme N6-(lipoyl)lysine + NADH + H+ (R07618, EC 1.8.1.4). Catalysed by dihydrolipoyl dehydrogenase: lpdA (CPC231_01235).
  Pyridoxal <=> Pyridoxal phosphate. ATP + Pyridoxal <=> ADP + Pyridoxal phosphate (R00174, EC 2.7.1.35). Catalysed by pyridoxine kinase: pdxY (CPC231_07690).
  L-Methionine => S-Adenosyl-L-methionine. Orthophosphate + Diphosphate + S-Adenosyl-L-methionine <=> ATP + L-Methionine + H2O (R00177, EC 2.5.1.6). Catalysed by S-adenosylmethionine synthetase: CPC231_05665.
  Nicotinamide => Nicotinate. Nicotinamide + H2O <=> Nicotinate + Ammonia (R01268, EC 3.5.1.19). Catalysed by nicotinamidase/pyrazinamidase: CPC231_08255.
  Nicotinate => Nicotinate D-ribonucleotide. Nicotinate D-ribonucleotide + Diphosphate + ADP + Orthophosphate <=> Nicotinate + 5-Phospho-alpha-D-ribose 1-diphosphate + ATP + H2O + H+ (R01724, EC 6.3.4.21). Catalysed by nicotinate phosphoribosyltransferase: CPC231_08375.
  Cob(I)alamin => Cobamide coenzyme. ATP + Cob(I)alamin <=> Triphosphate + Cobamide coenzyme (R01492, EC 2.5.1.17). Catalysed by cob(I)alamin adenosyltransferase: CPC231_08565; cob(I)alamin adenosyltransferase: cobO.
  Pyridoxine <=> Pyridoxine phosphate. ATP + Pyridoxine <=> ADP + Pyridoxine phosphate (R01909, EC 2.7.1.35). Catalysed by pyridoxine kinase: pdxY.
  L-Cysteine => [Enzyme]-S-sulfanylcysteine. [Enzyme]-cysteine + L-Cysteine <=> [Enzyme]-S-sulfanylcysteine + L-Alanine (R07460, EC 2.8.1.7). Catalysed by cysteine desulfurase: CPC231_04345.
  7,8-Dihydrobiopterin => Tetrahydrobiopterin. Tetrahydrobiopterin + NADP+ <=> 7,8-Dihydrobiopterin + NADPH + H+ (R11765, EC 1.5.1.3). Catalysed by dihydrofolate reductase: CPC231_03180.
  THF-polyglutamate <=> THF-polyglutamate. ATP + THF-polyglutamate(n) + L-Glutamate <=> ADP + Orthophosphate + THF-polyglutamate(n+1) (R04241, EC 6.3.2.17). Catalysed by dihydrofolate synthase / folylpolyglutamate synthase: CPC231_08020.

This pathway is Biosynthesis of cofactors - Corynebacterium pseudotuberculosis C231.
KEGG pathway cpq01240
Class: Pathway map

Modules complete in this genome
  Adenine ribonucleotide biosynthesis, IMP => ADP,ATP (M00049)
  C1-unit interconversion, prokaryotes (M00140)
  Coenzyme A biosynthesis, pantothenate => CoA (M00120)
  Cobalamin biosynthesis, cobyrinate a,c-diamide => cobalamin (M00122)
  Biotin biosynthesis, pimeloyl-ACP/CoA => biotin (M00123)
  Biotin biosynthesis, BioW pathway, pimelate => pimeloyl-CoA => biotin (M00577)
  Lipoic acid biosynthesis, plants and bacteria, octanoyl-ACP => dihydrolipoyl-E2/H (M00881)
  Heme biosynthesis, bacteria, glutamyl-tRNA => coproporphyrin III => heme (M00926)
  Pyridoxal phosphate biosynthesis, R5P + glyceraldehyde-3P + glutamine => pyridoxal-P (M00916)
